Organism: Bos taurus
Category: Metabolic

Description
A triglyceride (TG, triacylglycerol, TAG, or triacylglyceride) is an ester derived from glycerol and three fatty acids. Triglycerides are the main constituents of body fat in humans and other animals, as well as vegetable fat. They are also present in the blood to enable the bidirectional transference of adipose fat and blood glucose from the liver, and are a major component of human skin oils (Wikipedia). De novo biosynthesis of triglycerides is also known as the phosphatidic acid pathway, and it is mainly associated with the liver and adipose tissue. All membrane-localized enzymes are coloured dark green in the image. First, dihydroxyacetone phosphate (or glycerone phosphate) from glycolysis is used by the cytosolic enzyme glycerol-3-phosphate dehydrogenase [NAD(+)] to synthesize sn-glycerol 3-phosphate. Second, the mitochondrial outer membrane enzyme glycerol-3-phosphate acyltransferase esterifies an acyl-group to the sn-1 position of sn-glycerol 3-phosphate to form 1-acyl-sn-glycerol 3-phosphate (lysophosphatidic acid or LPA). The next three steps are localized to the endoplasmic reticulum membrane. The enzyme 1-acyl-sn-glycerol-3-phosphate acyltransferase converts LPA into phosphatidic acid (1,2-diacyl-sn-glycerol 3-phosphate) by esterifying an acyl-group to the sn-2 position of the glycerol backbone. Next, magnesium-dependent phosphatidate phosphatase catalyzes the conversion of phosphatidic acid into diacylglycerol. Last, the enzyme diacylglycerol O-acyltransferase synthesizes triacylglycerol from diacylglycerol and a fatty acyl-CoA.

Proteins
Glycerol-3-phosphate dehydrogenase [NAD(+)], cytoplasmic (GPD1, Q5EA88); Dihydroxyacetone phosphate acyltransferase (GNPAT, A4IF87); Lipin 1 (LPIN1, E1BPE8); Diacylglycerol O-acyltransferase 1 (DGAT1, Q8MK44); 1-acyl-sn-glycerol-3-phosphate acyltransferase alpha (AGPAT1, Q95JH2)

Metabolites
Arachidonyl-CoA; Coenzyme A; DG(18:2(9Z,12Z)/20:4(5Z,8Z,11Z,14Z)/0:0); Dihydroxyacetone phosphate; Glycerol 3-phosphate; Hydrogen Ion; LPA(18:2(9Z,12Z)/0:0); Linoleoyl-CoA; NAD; NADH; PA(18:2(9Z,12Z)/20:4(5Z,8Z,11Z,14Z)); Phosphate; TG(18:2(9Z,12Z)/20:4(5Z,8Z,11Z,14Z)/24:0); Tetracosanoyl-CoA; Water

Reactions and transport
1. NADH + Dihydroxyacetone phosphate + Hydrogen Ion => NAD + Glycerol 3-phosphate; enzyme: Glycerol-3-phosphate dehydrogenase [NAD(+)], cytoplasmic (GPD1)
2. Linoleoyl-CoA + Glycerol 3-phosphate => Coenzyme A + LPA(18:2(9Z,12Z)/0:0); enzyme: Dihydroxyacetone phosphate acyltransferase (GNPAT)
3. Transport: LPA(18:2(9Z,12Z)/0:0) [Mitochondrial Outer Membrane] => LPA(18:2(9Z,12Z)/0:0) [Endoplasmic Reticulum Membrane]
4. Arachidonyl-CoA + LPA(18:2(9Z,12Z)/0:0) => Coenzyme A + PA(18:2(9Z,12Z)/20:4(5Z,8Z,11Z,14Z)); enzyme: 1-acyl-sn-glycerol-3-phosphate acyltransferase alpha (AGPAT1)
5. Water + PA(18:2(9Z,12Z)/20:4(5Z,8Z,11Z,14Z)) => DG(18:2(9Z,12Z)/20:4(5Z,8Z,11Z,14Z)/0:0) + Phosphate; enzyme: Lipin 1 (LPIN1)
6. Tetracosanoyl-CoA + DG(18:2(9Z,12Z)/20:4(5Z,8Z,11Z,14Z)/0:0) => TG(18:2(9Z,12Z)/20:4(5Z,8Z,11Z,14Z)/24:0) + Coenzyme A; enzyme: Diacylglycerol O-acyltransferase 1 (DGAT1)

Linked pathways
Glycolysis via Dihydroxyacetone phosphate

References
PMID 8944226

Pathway: De Novo Triacylglycerol Biosynthesis TG(18:2(9Z,12Z)/20:4(5Z,8Z,11Z,14Z)/24:0) (SMP0075543, PW076559)